One subsystem of Model Exported from COBRA Toolbox (emilpaulitz/PCM), a genome-scale metabolic model of an organism or community that the file does not name: 37 reactions and 15 genes.

reaction | equation | compartment | EC | gene rule | PMID
L-threonine ammonia-lyase (2-oxobutanoate-forming) | L-Threonine + 0.00838433 prot_G00714 → 2-Oxobutanoate + Ammonia | chloroplast | 4.3.1.19 | ATAre_1_3G18720 | -
(2R,3S)-3-methylmalate:NAD+ oxidoreductase | NADH + 2 H+, proton + 2-Oxobutanoate + CO2, carbon dioxide + 1.34583 prot_Q9SA14 → D-erythro-3-Methylmalate + NAD+ | chloroplast | 1.1.1.85 | At1g31180 | -
(2R,3S)-3-methylmalate:NAD+ oxidoreductase (reversible) | D-erythro-3-Methylmalate + NAD+ + 1.34583 prot_Q9SA14 → NADH + 2 H+, proton + 2-Oxobutanoate + CO2, carbon dioxide | chloroplast | 1.1.1.85 | At1g31180 | -
AL synthase | Pyruvate + ThPP, Thiamine pyrophosphate + H+, proton + 0.0345776 prot_G00720 → 2-(alpha-Hydroxyethyl)thiamine diphosphate + CO2, carbon dioxide | chloroplast | 2.2.1.6, 1.2.4.1 | ATAre_1_3G43800 | -
(2R,3S)-3-methylmalate:NAD+ oxidoreductase | NADH + 2 H+, proton + 2-Oxobutanoate + CO2, carbon dioxide + 1.33122 prot_P93832 → D-erythro-3-Methylmalate + NAD+ | chloroplast | 1.1.1.85 | At1g80560 | -
(2R,3S)-3-methylmalate:NAD+ oxidoreductase (reversible) | D-erythro-3-Methylmalate + NAD+ + 1.33122 prot_P93832 → NADH + 2 H+, proton + 2-Oxobutanoate + CO2, carbon dioxide | chloroplast | 1.1.1.85 | At1g80560 | -
(2R,3S)-3-methylmalate:NAD+ oxidoreductase | NADH + 2 H+, proton + 2-Oxobutanoate + CO2, carbon dioxide + 1.35549 prot_Q9FMT1 → D-erythro-3-Methylmalate + NAD+ | chloroplast | 1.1.1.85 | At5g14200 | -
(2R,3S)-3-methylmalate:NAD+ oxidoreductase (reversible) | D-erythro-3-Methylmalate + NAD+ + 1.35549 prot_Q9FMT1 → NADH + 2 H+, proton + 2-Oxobutanoate + CO2, carbon dioxide | chloroplast | 1.1.1.85 | At5g14200 | -
L-Isoleucine:2-oxoglutarate aminotransferase | alpha-Ketoglutarate, 2-Oxoglutarate + H+, proton + L-Isoleucine + 0.0599154 prot_G00752 → Glutamate + (S)-3-Methyl-2-oxopentanoic acid | chloroplast | 2.6.1.42 | ATAre_1_3G44870 | -
L-Leucine:2-oxoglutarate aminotransferase (reversible) | Glutamate + 4-Methyl-2-oxopentanoate + 0.148933 prot_G00752 → alpha-Ketoglutarate, 2-Oxoglutarate + L-Leucine | chloroplast | 2.6.1.42 | ATAre_1_3G44870 | -
L-Leucine:2-oxoglutarate aminotransferase | alpha-Ketoglutarate, 2-Oxoglutarate + L-Leucine + 0.0861593 prot_G00752 → Glutamate + 4-Methyl-2-oxopentanoate | chloroplast | 2.6.1.42 | ATAre_1_3G44870 | -
L-Valine:2-oxoglutarate aminotransferase (reversible) | Glutamate + 3-Methyl-2-oxobutanoate + 0.0599154 prot_G00752 → alpha-Ketoglutarate, 2-Oxoglutarate + L-Valine | chloroplast | 2.6.1.42 | ATAre_1_3G44870 | -
L-Valine:2-oxoglutarate aminotransferase | alpha-Ketoglutarate, 2-Oxoglutarate + L-Valine + 0.0847584 prot_G00752 → Glutamate + 3-Methyl-2-oxobutanoate | chloroplast | 2.6.1.42 | ATAre_1_3G44870 | -
L-Isoleucine:2-oxoglutarate aminotransferase (reversible) | Glutamate + (S)-3-Methyl-2-oxopentanoic acid + 0.0599154 prot_G00752 → alpha-Ketoglutarate, 2-Oxoglutarate + H+, proton + L-Isoleucine | chloroplast | 2.6.1.42 | ATAre_1_3G44870 | -
2-Isopropylmalate hydro-lyase | 2 H+, proton + alpha-Isopropylmalate + 7.76034e-05 prot_G00610 + 0.000159901 prot_G00982 → H2O, water + 2-Isopropylmaleate | chloroplast | 4.2.1.33 | ATAre_1_2G41330 and ATAre_1_4G20310 | -
acetyl-CoA:3-methyl-2-oxobutanoate C-acetyltransferase (thioester-hydrolysing, carboxymethyl-forming); | H2O, water + [FA0705] CoA 2:0 [Acetyl coenzyme A] + 3-Methyl-2-oxobutanoate + 0.0352951 prot_G00197 → H+, proton + alpha-Isopropylmalate + CoA | chloroplast | 2.3.3.13 | ATAre_1_1G27050 | -
3-Isopropylmalate hydro-lyase | 2 H+, proton + (2R,3S)-3-Isopropylmalate + 7.76034e-05 prot_G00610 + 0.000159901 prot_G00982 → H2O, water + 2-Isopropylmaleate | chloroplast | 4.2.1.33 | ATAre_1_2G41330 and ATAre_1_4G20310 | -
acetyl-CoA:3-methyl-2-oxobutanoate C-acetyltransferase (thioester-hydrolysing, carboxymethyl-forming); | H2O, water + [FA0705] CoA 2:0 [Acetyl coenzyme A] + 3-Methyl-2-oxobutanoate + 0.0350235 prot_G00167 → H+, proton + alpha-Isopropylmalate + CoA | chloroplast | 2.3.3.13 | ATAre_1_1G65250 | -
(2R,3S)-3-isopropylmalate:NAD+ oxidoreductase | H+, proton + (2R,3S)-3-Isopropylmalate + NAD+ + 1.10641 prot_G00377 → NADH + (2S)-2-Isopropyl-3-oxosuccinate | chloroplast | 1.1.1.85 | ATAre_1_1G71420 | -
2-Oxo-4-methyl-3-carboxypentanoate decarboxylation | (2S)-2-Isopropyl-3-oxosuccinate + 1.10641 prot_G00377 → H+, proton + 4-Methyl-2-oxopentanoate + CO2, carbon dioxide | chloroplast | 1.1.1.85 | ATAre_1_1G71420 | -
(R)-2,3-Dihydroxy-3-methylbutanoate:NADP+ oxidoreductase (isomerizing) (reversible) | NADPH + H+, proton + 3-Hydroxy-3-methyl-2-oxobutanoic acid + 3.27932 prot_G00937 → NADP+ + (R)-2,3-dihydroxy-3-methylbutanoate | chloroplast | 1.1.1.86 | ATAre_1_3G53410 | -
(R)-2,3-Dihydroxy-3-methylbutanoate:NADP+ oxidoreductase (isomerizing) | NADP+ + (R)-2,3-dihydroxy-3-methylbutanoate + 3.27932 prot_G00937 → NADPH + H+, proton + 3-Hydroxy-3-methyl-2-oxobutanoic acid | chloroplast | 1.1.1.86 | ATAre_1_3G53410 | -
(R)-2,3-Dihydroxy-3-methylpentanoate:NADP+ oxidoreductase (isomerizing) (reversible) | NADPH + H+, proton + (R)-3-Hydroxy-3-methyl-2-oxopentanoate + 3.27932 prot_G00937 → NADP+ + (R)-2,3-Dihydroxy-3-methylpentanoate | chloroplast | 1.1.1.86 | ATAre_1_3G53410 | -
(R)-2,3-Dihydroxy-3-methylpentanoate:NADP+ oxidoreductase (isomerizing) | NADP+ + (R)-2,3-Dihydroxy-3-methylpentanoate + 3.27932 prot_G00937 → NADPH + H+, proton + (R)-3-Hydroxy-3-methyl-2-oxopentanoate | chloroplast | 1.1.1.86 | ATAre_1_3G53410 | -
rxn05109 | H2O, water + Pyruvate + [FA0705] CoA 2:0 [Acetyl coenzyme A] + H+, proton + 0.448197 prot_standard → (R)-2-Methylmalate + CoA | chloroplast | 2.3.3.21 | - | -
(R)-2-methylmalate hydro-lyase (2-methylmaleate-forming) | (R)-2-Methylmalate + 0.448197 prot_standard → H2O, water + 2-Methylmaleate | chloroplast | 4.2.1.35 | - | -
acetyl-CoA:3-methyl-2-oxobutanoate C-acetyltransferase (thioester-hydrolysing, carboxymethyl-forming); | H2O, water + [FA0705] CoA 2:0 [Acetyl coenzyme A] + 3-Methyl-2-oxobutanoate + 0.0282556 prot_G01470 → H+, proton + alpha-Isopropylmalate + CoA | chloroplast | 2.3.3.13 | ATAre_1_5G29550 | -
pyruvate:2-oxobutanoate acetaldehydetransferase (decarboxylating) | Pyruvate + 2 H+, proton + 2-Oxobutanoate + 1.04377 prot_G00720 → (S)-2-Aceto-2-hydroxybutanoate + CO2, carbon dioxide | chloroplast | 2.2.1.6 | ATAre_1_3G43800 | -
(S)-2-Aceto-2-hydroxybutanoate:NADP+ oxidoreductase (isomerizing) | (S)-2-Aceto-2-hydroxybutanoate + 3.27932 prot_G00937 → (R)-3-Hydroxy-3-methyl-2-oxopentanoate | chloroplast | 1.1.1.86 | ATAre_1_3G53410 | -
(S)-2-Aceto-2-hydroxybutanoate:NADP+ oxidoreductase (isomerizing) (reversible) | (R)-3-Hydroxy-3-methyl-2-oxopentanoate + 3.27932 prot_G00937 → (S)-2-Aceto-2-hydroxybutanoate | chloroplast | 1.1.1.86 | ATAre_1_3G53410 | -
acetyl-CoA:3-methyl-2-oxobutanoate C-acetyltransferase (thioester-hydrolysing, carboxymethyl-forming); | H2O, water + [FA0705] CoA 2:0 [Acetyl coenzyme A] + 3-Methyl-2-oxobutanoate + 0.0279 prot_G01287 → H+, proton + alpha-Isopropylmalate + CoA | chloroplast | 2.3.3.13 | ATAre_1_5G29560 | -
2-methylmaleate hydratase; | H2O, water + 2-Methylmaleate + 0.448197 prot_standard → D-erythro-3-Methylmalate | chloroplast | 4.2.1.35 | - | -
2-Isopropylmalate hydro-lyase (reversible) | H2O, water + 2-Isopropylmaleate + 7.76034e-05 prot_G00610 + 0.000159901 prot_G00982 → 2 H+, proton + alpha-Isopropylmalate | chloroplast | 4.2.1.33 | ATAre_1_2G41330 and ATAre_1_4G20310 | -
3-Isopropylmalate hydro-lyase (reversible) | H2O, water + 2-Isopropylmaleate + 7.76034e-05 prot_G00610 + 0.000159901 prot_G00982 → 2 H+, proton + (2R,3S)-3-Isopropylmalate | chloroplast | 4.2.1.33 | ATAre_1_2G41330 and ATAre_1_4G20310 | -
(R)-2,3-Dihydroxy-3-methylbutanoate hydro-lyase (reversible) | H2O, water + 3-Methyl-2-oxobutanoate + 0.599089 prot_G00768 → (R)-2,3-dihydroxy-3-methylbutanoate | chloroplast | 4.2.1.9 | ATAre_1_3G32980 | -
(R)-2,3-Dihydroxy-3-methylbutanoate hydro-lyase | (R)-2,3-dihydroxy-3-methylbutanoate + 0.599089 prot_G00768 → H2O, water + 3-Methyl-2-oxobutanoate | chloroplast | 4.2.1.9 | ATAre_1_3G32980 | -
(R)-2,3-Dihydroxy-3-methylpentanoate hydro-lyase | (R)-2,3-Dihydroxy-3-methylpentanoate + 0.599089 prot_G00768 → H2O, water + (S)-3-Methyl-2-oxopentanoic acid | chloroplast | 4.2.1.9 | ATAre_1_3G32980 | -

Genes: ATAre_1_3G43800, At1g31180, At1g80560, At5g14200, ATAre_1_3G18720, ATAre_1_3G44870, ATAre_1_1G27050, ATAre_1_1G65250, ATAre_1_5G29550, ATAre_1_5G29560, ATAre_1_1G71420, ATAre_1_2G41330, ATAre_1_4G20310, ATAre_1_3G53410, ATAre_1_3G32980

Subsystem: Valine, leucine and isoleucine biosynthesis